Cardiolipin Biosynthesis CL(18:0/18:1(9Z)/16:1(9Z)/18:1(9Z)) (SMP0069606, PW070619)

Organism: Mus musculus
Category: Metabolic

Summary:
Cardiolipin (CL) is an important component of the inner mitochondrial membrane where it constitutes about 20% of the total lipid composition. It is essential for the optimal function of numerous enzymes that are involved in mitochondrial energy metabolism (Wikipedia). Cardiolipin biosynthesis occurs mainly in the mitochondria, but there also exists an alternative synthesis route for CDP-diacylglycerol that takes place in the endoplasmic reticulum. This second route may supplement this pathway. All membrane-localized enzymes are coloured dark green in the image. First, dihydroxyacetone phosphate (or glycerone phosphate) from glycolysis is used by the cytosolic enzyme glycerol-3-phosphate dehydrogenase [NAD(+)] to synthesize sn-glycerol 3-phosphate. Second, the mitochondrial outer membrane enzyme glycerol-3-phosphate acyltransferase esterifies an acyl-group to the sn-1 position of sn-glycerol 3-phosphate to form 1-acyl-sn-glycerol 3-phosphate (lysophosphatidic acid or LPA). Third, the enzyme 1-acyl-sn-glycerol-3-phosphate acyltransferase converts LPA into phosphatidic acid (PA or 1,2-diacyl-sn-glycerol 3-phosphate) by esterifying an acyl-group to the sn-2 position of the glycerol backbone. PA is then transferred to the inner mitochondrial membrane to continue cardiolipin synthesis. Fourth, magnesium-dependent phosphatidate cytidylyltransferase catalyzes the conversion of PA into CDP-diacylglycerol. Fifth, CDP-diacylglycerol--glycerol-3-phosphate 3-phosphatidyltransferase synthesizes phosphatidylglycerophosphate (PGP). Sixth, phosphatidylglycerophosphatase and protein-tyrosine phosphatase dephosphorylates PGP to form phosphatidylglycerol (PG). Last, cardiolipin synthase catalyzes the synthesis of cardiolipin by transferring a phosphatidyl group from a second CDP-diacylglycerol to PG. It requires a divalent metal cation cofactor.

Reactions and transport:
1. NADH + Dihydroxyacetone phosphate + Hydrogen Ion => NAD + Glycerol 3-phosphate; catalyst: Glycerol-3-phosphate dehydrogenase [NAD(+)], cytoplasmic (Gpd1)
2. Stearoyl-CoA + Glycerol 3-phosphate => Coenzyme A + LPA(18:0/0:0); catalyst: Glycerol-3-phosphate acyltransferase 1, mitochondrial (Gpam)
3. LPA(18:0/0:0) + Oleoyl-CoA => Coenzyme A + PA(18:0/18:1(9Z)); catalyst: 1-acyl-sn-glycerol-3-phosphate acyltransferase epsilon (Agpat5)
4. Transport: PA(18:0/18:1(9Z)) [Mitochondrial Outer Membrane] => PA(18:0/18:1(9Z)) [Mitochondrial Inner Membrane]
5. Cytidine triphosphate + PA(18:0/18:1(9Z)) => CDP-DG(18:0/18:1(9Z)) + Pyrophosphate; catalyst: Phosphatidate cytidylyltransferase 2 (Cds2); EC 2.7.7.41
6. CDP-DG(18:0/18:1(9Z)) + Glycerol 3-phosphate => Cytidine monophosphate + PGP(18:0/18:1(9Z)); catalyst: CDP-diacylglycerol--glycerol-3-phosphate 3-phosphatidyltransferase, mitochondrial (Pgs1); EC 2.7.8.5
7. Water + PGP(18:0/18:1(9Z)) => PG(18:0/18:1(9Z)) + Phosphate; catalyst: Phosphatidylglycerophosphatase and protein-tyrosine phosphatase 1 (Ptpmt1)
8. PG(18:0/18:1(9Z)) + CDP-DG(16:1(9Z)/18:1(9Z)) => Cytidine monophosphate + CL(18:0/18:1(9Z)/16:1(9Z)/18:1(9Z)); catalyst: Cardiolipin synthase (CMP-forming) (Crls1)

Linked pathways:
Glycolysis via Dihydroxyacetone phosphate

Proteins:
Glycerol-3-phosphate acyltransferase 1, mitochondrial (Gpam, Q61586); Phosphatidylglycerophosphatase and protein-tyrosine phosphatase 1 (Ptpmt1, Q66GT5); CDP-diacylglycerol--glycerol-3-phosphate 3-phosphatidyltransferase, mitochondrial (Pgs1, Q8BHF7); Phosphatidate cytidylyltransferase 2 (Cds2, Q99L43); 1-acyl-sn-glycerol-3-phosphate acyltransferase epsilon (Agpat5, Q9D1E8); Cardiolipin synthase (CMP-forming) (Crls1, Q80ZM8); Glycerol-3-phosphate dehydrogenase [NAD(+)], cytoplasmic (Gpd1, P13707)

Metabolites:
CDP-DG(16:1(9Z)/18:1(9Z)); CDP-DG(18:0/18:1(9Z)); CL(18:0/18:1(9Z)/16:1(9Z)/18:1(9Z)); Coenzyme A; Cytidine monophosphate; Cytidine triphosphate; Dihydroxyacetone phosphate; Glycerol 3-phosphate; Hydrogen Ion; LPA(18:0/0:0); NAD; NADH; Oleoyl-CoA; PA(18:0/18:1(9Z)); PG(18:0/18:1(9Z)); PGP(18:0/18:1(9Z)); Phosphate; Pyrophosphate; Stearoyl-CoA; Water